NP_bin_25_pep (JianfengLiu1/Biohydrogen_GEMs_iMeta): Amino Acid Metabolism
Organism: an organism or community that the file does not name
34 reactions and 3 genes.
The model file names no subsystems; reactions are grouped by the subsystem or pathway that their identifiers have in BiGG, VMH, KEGG or MetaCyc, so a group may be only a fragment of its pathway.

1. Acetyldiaminopimelate transaminase (ADPTA)
   2-Oxoglutarate + N6 Acetyl LL 2 6 diaminoheptanedioate + H+ <=> N Acetyl L 2 amino 6 oxopimelate + L-Glutamate  (cytosol)

2. Aminopeptidase (AMPEP5)
   Ala L glu L + H2O <=> L-Alanine + L-Glutamate  (cytosol)
   Genes: NP_bin_25_GM001845

3. Aminopeptidase (AMPEP12)
   Ala-Gln + H2O <=> L-Alanine + L-Glutamine  (cytosol)
   Genes: NP_bin_25_GM001845

4. Aminopeptidase (AMPEP13)
   Ala L asp L + H2O <=> L-Alanine + L-Aspartate  (cytosol)
   Genes: NP_bin_25_GM001845

5. Aminopeptidase (AMPEP14)
   H2O + H+ + Met L ala L C8H16N2O3S <=> L-Alanine + L-Methionine  (cytosol)
   Genes: NP_bin_25_GM001845

6. Aminopeptidase (AMPEP2)
   Ala-L-Thr-L + H2O <=> L-Alanine + L-Threonine  (cytosol)
   Genes: NP_bin_25_GM001845

7. Aminopeptidase (AMPEP4)
   L-alanylglycine + H2O <=> L-Alanine + Glycine  (cytosol)
   Genes: NP_bin_25_GM001845

8. Aminopeptidase (AMPEP6)
   Ala-Leu + H2O <=> L-Alanine + L-Leucine  (cytosol)
   Genes: NP_bin_25_GM001845

9. Aminopeptidase (AMPEP7)
   Ala-His + H2O <=> L-Alanine + L-Histidine  (cytosol)
   Genes: NP_bin_25_GM001845

10. Gly-Leu aminopeptidase (GLYLEUAP)
   Gly-Leu + H2O <=> Glycine + L-Leucine + H+  (cytosol)
   Genes: NP_bin_25_GM001845

11. Aminopeptidase (AMPEP1)
   Gly asn L + H2O <=> L-Asparagine + Glycine  (cytosol)
   Genes: NP_bin_25_GM001845

12. Aminopeptidase (AMPEP10)
   Gly asp L + H2O <=> L-Aspartate + Glycine  (cytosol)
   Genes: NP_bin_25_GM001845

13. L-Aspartate 2-oxoglutarate aminotransferase (LASP2OA)
   L-Arogenate + Oxaloacetate <=> L-Aspartate + Prephenate + H+  (cytosol)

14. Argininosuccinate synthase, reversible (ARGSS2)
   L-Aspartate + ATP + L-Citrulline => AMP + N(omega)-(L-Arginino)succinate + Diphosphate  (cytosol)

15. Aminopeptidase (AMPEP3)
   Gly-Gln + H2O <=> L-Glutamine + Glycine  (cytosol)
   Genes: NP_bin_25_GM001845

16. Aminopeptidase (AMPEP8)
   Gly glu L + H2O <=> L-Glutamate + Glycine  (cytosol)
   Genes: NP_bin_25_GM001845

17. Ornithine transacetylase (ORNTAC), EC 2.3.1.35
   N2-Acetyl-L-ornithine + L-Glutamate <=> N-Acetyl-L-glutamate + Ornithine  (cytosol)

18. Aminopeptidase (AMPEP9)
   Gly-Met + H2O <=> Glycine + L-Methionine  (cytosol)
   Genes: NP_bin_25_GM001845

19. Gly-Cys aminopeptidase (GLYCYSAP)
   Gly-Cys + H2O <=> L-Cysteine + Glycine + H+  (cytosol)
   Genes: NP_bin_25_GM001845

20. Gly-Phe aminopeptidase (GLYPHEAP)
   Gly-Phe + H2O <=> Glycine + L-Phenylalanine + H+  (cytosol)
   Genes: NP_bin_25_GM001845

21. Gly-Try aminopeptidase (GLYTYRAP)
   Gly-Tyr + H2O <=> Glycine + L-Tyrosine + H+  (cytosol)
   Genes: NP_bin_25_GM001845

22. Phospho-threonine phosphatase (PTHRP)
   H2O + L-Threonine O-3-phosphate <=> Phosphate + L-Threonine  (cytosol)
   Genes: NP_bin_25_GM001078

23. Aminopeptidase (AMPEP11)
   Gly pro L C7H12N2O3 + H2O => Glycine + H+ + L-Proline  (cytosol)
   Genes: NP_bin_25_GM001845

24. Aminopeptidase (AMPEP15)
   H2O + Proline-histidine-glutamine tripeptide => L-Glutamate + L-Histidine + L-Proline  (cytosol)
   Genes: NP_bin_25_GM001845

25. Aminopeptidase (AMPEP16)
   H2O + Lysine-glutamine-glycine tripeptide => L-Glutamate + Glycine + L-Lysine  (cytosol)
   Genes: NP_bin_25_GM001845

26. Aminopeptidase (AMPEP17)
   Glycine-glycine-glutamine tripeptide + H2O => L-Glutamine + 2 Glycine  (cytosol)
   Genes: NP_bin_25_GM001845

27. Aminopeptidase (AMPEP18)
   H2O + Serine-glutamine-glycine tripeptide => L-Glutamate + Glycine + L-Serine  (cytosol)
   Genes: NP_bin_25_GM001845

28. LL-diaminopimelate aminotransferase (LDAPAT), EC 2.6.1.83
   LL-2,6-Diaminoheptanedioate + 2-Oxoglutarate => L-Glutamate + H2O + H+ + 2,3,4,5-Tetrahydrodipicolinate  (cytosol)
   Genes: NP_bin_25_GM000139

29. 5-methyltetrahydropteroyltriglutamate methyltransferase (MHPGLUT2)
   S-Adenosyl-L-homocysteine + H+ + 5 Methyltetrahydropteroyltri L glutamate C25H36N8O12 <=> S-Adenosyl-L-methionine + Tetrahydropteroyltri L glutamate C24H34N8O12  (cytosol)

30. Shikimate kinase (SHKK_1)
   ATP + Shikimate => ADP + Shikimate 5-phosphate + H+  (cytosol)

31. Phosphoserine:homoserine phosphotransferase (STPT1)
   L-Homoserine + O-Phospho-L-serine => O-Phospho-L-homoserine + L-Serine  (cytosol)

32. 3-isopropylmalate dehydrogenase (IPMD_1)
   3-Carboxy-2-hydroxy-4-methylpentanoate + NAD+ => (2S)-2-isopropyl-3-oxosuccinate + H+ + NADH  (cytosol)

33. (2S)-2-isopropyl-3-oxosuccinate decarboxylation (spontaneous) (IPMD2)
   (2S)-2-isopropyl-3-oxosuccinate + H+ => 4-Methyl-2-oxopentanoate + CO2  (cytosol)

34. Phosphoribosyl-ATP pyrophosphatase (PRATPP_1)
   H2O + 1-(5-Phosphoribosyl)-ATP => Diphosphate + 1-(5-Phosphoribosyl)-AMP  (cytosol)

Genes: NP_bin_25_GM001845, NP_bin_25_GM000139, NP_bin_25_GM001078